# Metabolic pathways - Escherichia coli BL21(DE3) (part 8 of 10)
KEGG pathway ebl01100
Organism: Escherichia coli BL21(DE3) (Prokaryotes > Bacteria > Enterobacteria > Escherichia)
Projected from a reference pathway through KEGG orthologs, so not all of it need apply to this organism.

## Further reactions
* CTP <=> CMP. CTP + H2O <=> CMP + Diphosphate (R00515, EC 3.6.1.65, 3.6.1.9, 3.6.1.-). Catalysed by nucleoside triphosphate diphosphatase: mazG; nucleoside triphosphate pyrophosphatase: yhdE (ECD_03107); (d)CTP diphosphatase: nudG (ECD_01728).
* CMP <=> Cytosine. CMP + H2O <=> Cytosine + D-Ribose 5-phosphate (R00510, EC 3.2.2.10). Catalysed by pyrimidine/purine-5'-nucleotide nucleosidase: ygdH.
* CMP <=> Cytidine. CMP + H2O <=> Cytidine + Orthophosphate (R00511, EC 3.1.3.5, 3.1.3.-). Catalysed by 5'-nucleotidase: umpH; 5'/3'-nucleotidase: umpG; pyrimidine 5'-nucleotidase: yjjG (ECD_04249); 5'-nucleotidase / UDP-sugar diphosphatase: ushA.
* Cytidine <=> Uridine. Cytidine + H2O <=> Uridine + Ammonia (R01878, EC 3.5.4.5). Catalysed by cytidine deaminase: cdd (ECD_02072).
* Uridine <=> Uracil. Uridine + H2O <=> Uracil + D-Ribose (R01080, EC 3.2.2.8). Catalysed by pyrimidine-specific ribonucleoside hydrolase: rihA (ECD_00617); ribosylpyrimidine nucleosidase: rihB (ECD_02091); non-specific riboncleoside hydrolase: rihC (ECD_00034).
* Uracil <=> Cytosine. Cytosine + H2O <=> Uracil + Ammonia (R00974, EC 3.5.4.1). Catalysed by cytosine/creatinine deaminase: codA (ECD_00291).
* Uracil <=> Pseudouridine 5'-phosphate. Uracil + D-Ribose 5-phosphate <=> Pseudouridine 5'-phosphate + H2O (R01055, EC 4.2.1.70). Catalysed by pseudouridylate synthase: psuG (ECD_02094).
* Cytidine <=> Cytosine. Cytidine + H2O <=> Cytosine + D-Ribose (R02137, EC 3.2.2.8). Catalysed by pyrimidine-specific ribonucleoside hydrolase: rihA; ribosylpyrimidine nucleosidase: rihB; non-specific riboncleoside hydrolase: rihC.
* Cytidine <=> Cytosine. Cytidine + Orthophosphate <=> Cytosine + alpha-D-Ribose 1-phosphate (R02296, EC 2.4.2.2). Catalysed by purine/pyrimidine-nucleoside phosphorylase: yaiE.
* CMP <=> Cytidine. ATP + Cytidine <=> ADP + CMP (R00513, EC 2.7.1.48). Catalysed by uridine kinase: udk (ECD_01972).
* CMP <=> Cytidine. UTP + Cytidine <=> UDP + CMP (R00516). Catalysed by uridine kinase: udk.
* CMP <=> Cytidine. GTP + Cytidine <=> GDP + CMP (R00517, EC 2.7.1.48). Catalysed by uridine kinase: udk.
* CMP <=> Cytidine. dATP + Cytidine <=> dADP + CMP (R01548). Catalysed by uridine kinase: udk.
* CMP <=> Cytidine. dGTP + Cytidine <=> dGDP + CMP (R02091). Catalysed by uridine kinase: udk.
* CMP <=> Cytidine. dCTP + Cytidine <=> dCDP + CMP (R02371). Catalysed by uridine kinase: udk.
* CMP <=> Cytidine. dUTP + Cytidine <=> dUDP + CMP (R02372). Catalysed by uridine kinase: udk.
* CDP <=> CMP. ATP + CMP <=> ADP + CDP (R00512, EC 2.7.4.25). Catalysed by CMP/dCMP kinase: cmk (ECD_00914).
* dCTP <=> dCMP. dCTP + H2O <=> dCMP + Diphosphate (R01668, EC 3.6.1.65). Catalysed by (d)CTP diphosphatase: nudG.
* dCTP <=> dUTP. dCTP + H2O <=> dUTP + Ammonia (R02325, EC 3.5.4.13). Catalysed by dCTP deaminase: dcd (ECD_01971).
* dUDP <=> dUMP. ATP + dUMP <=> ADP + dUDP (R02098, EC 2.7.4.9). Catalysed by dTMP kinase: tmk.
* dUTP <=> UTP. UTP + Formate <=> dUTP + CO2 + H2O (R11635, EC 1.1.98.6). Catalysed by ribonucleoside-triphosphate reductase (formate): nrdD.
* CTP <=> dCTP. CTP + Formate <=> dCTP + CO2 + H2O (R11636, EC 1.1.98.6). Catalysed by ribonucleoside-triphosphate reductase (formate): nrdD.
* Cadaverine <=> 5-Aminopentanal. Cadaverine + H2O + Oxygen <=> 5-Aminopentanal + Ammonia + Hydrogen peroxide (R06740, EC 1.4.3.21). Catalysed by primary-amine oxidase: tynA (ECD_01358).
* L-Serine <=> D-Serine (R00589, EC 5.1.1.10). Catalysed by amino-acid racemase: ygeA.
* D-Serine <=> Pyruvate. D-Serine <=> Pyruvate + Ammonia (R00221, EC 4.3.1.18). Catalysed by D-serine dehydratase: dsdA (ECD_02276).
* L-Serine <=> Dehydroalanine. L-Serine <=> Dehydroalanine + H2O (R00590, EC 4.3.1.17). Catalysed by L-serine dehydratase: sdaA, sdaB, tdcG.
* L-Serine <=> 5,10-Methylenetetrahydromethanopterin. L-Serine + 5,6,7,8-Tetrahydromethanopterin <=> 5,10-Methylenetetrahydromethanopterin + Glycine + H2O (R09099, EC 2.1.2.1). Catalysed by glycine hydroxymethyltransferase: glyA.
* D-Glycerate <=> 2-Hydroxy-3-oxopropanoate. D-Glycerate + NAD+ <=> 2-Hydroxy-3-oxopropanoate + NADH + H+ (R01745, EC 1.1.1.60). Catalysed by 2-hydroxy-3-oxopropionate reductase: glxR (ECD_00459), garR (ECD_02990).
* D-Glycerate <=> 2-Hydroxy-3-oxopropanoate. D-Glycerate + NADP+ <=> 2-Hydroxy-3-oxopropanoate + NADPH + H+ (R01747, EC 1.1.1.60). Catalysed by 2-hydroxy-3-oxopropionate reductase: glxR, garR.
* Chitin <=> N-Acetyl-D-glucosamine. Chitin + H2O <=> N-Acetyl-D-glucosamine + Chitin (R01206, EC 3.2.1.14). Catalysed by bifunctional chitinase/lysozyme: chiA (ECD_03189).
* Chitin <=> Chitobiose. Chitin + H2O <=> Chitobiose + Chitin (R02334, EC 3.2.1.14). Catalysed by bifunctional chitinase/lysozyme: chiA.
* Chitobiose <=> N-Acetyl-D-glucosamine. Chitobiose + H2O <=> 2 N-Acetyl-D-glucosamine (R00022, EC 3.2.1.52). Catalysed by beta-N-acetylhexosaminidase: nagZ (ECD_01103).
* Uroporphyrinogen I <=> Coproporphyrinogen I. Uroporphyrinogen I <=> Coproporphyrinogen I + 4 CO2 (R04972, EC 4.1.1.37). Catalysed by uroporphyrinogen decarboxylase: hemE.
* Heme <=> Heme O. Heme + H2O + trans,trans-Farnesyl diphosphate <=> Heme O + Diphosphate (R07411, EC 2.5.1.141). Catalysed by heme o synthase: cyoE (ECD_00379).
* Hydroxyproline <=> L-1-Pyrroline-3-hydroxy-5-carboxylate. Hydroxyproline + NAD+ <=> L-1-Pyrroline-3-hydroxy-5-carboxylate + NADH + H+ (R03291, EC 1.5.1.2). Catalysed by pyrroline-5-carboxylate reductase: proC.
* Hydroxyproline <=> L-1-Pyrroline-3-hydroxy-5-carboxylate. Hydroxyproline + NADP+ <=> L-1-Pyrroline-3-hydroxy-5-carboxylate + NADPH + H+ (R03293, EC 1.5.1.2). Catalysed by pyrroline-5-carboxylate reductase: proC.
* alpha-D-Ribose 1-phosphate <=> D-Ribose 5-phosphate (R01057, EC 5.4.2.2, 5.4.2.7). Catalysed by phosphoglucomutase: pgm; phosphopentomutase: yhfW (ECD_03232), deoB (ECD_04259).
* UMP <=> UTP. UTP + H2O <=> UMP + Diphosphate (R00662, EC 3.6.1.9, 3.6.1.-). Catalysed by nucleoside triphosphate diphosphatase: mazG; nucleoside triphosphate pyrophosphatase: yhdE; UTP pyrophosphatase: ygjP (ECD_02954).
* UMP <=> Uridine. UMP + H2O <=> Uridine + Orthophosphate (R00963, EC 3.1.3.5, 3.1.3.-). Catalysed by 5'-nucleotidase: umpH; 5'/3'-nucleotidase: umpG; pyrimidine 5'-nucleotidase: yjjG; 5'-nucleotidase / UDP-sugar diphosphatase: ushA.
* UMP <=> Uracil. UMP + Diphosphate <=> Uracil + 5-Phospho-alpha-D-ribose 1-diphosphate (R00966, EC 2.4.2.9). Catalysed by uracil phosphoribosyltransferase: upp (ECD_02390).
* UMP <=> Uridine. UTP + Uridine <=> UDP + UMP (R00967). Catalysed by uridine kinase: udk.
* UMP <=> Uridine. GTP + Uridine <=> GDP + UMP (R00968, EC 2.7.1.48). Catalysed by uridine kinase: udk.
* UMP <=> Uridine. ITP + Uridine <=> IDP + UMP (R00970). Catalysed by uridine kinase: udk.
* UMP <=> Uridine. dGTP + Uridine <=> dGDP + UMP (R01880). Catalysed by uridine kinase: udk.
* UMP <=> Uridine. dTTP + Uridine <=> dTDP + UMP (R02097). Catalysed by uridine kinase: udk.
* UMP <=> Uridine. dCTP + Uridine <=> dCDP + UMP (R02327). Catalysed by uridine kinase: udk.
* UMP <=> Uridine. dUTP + Uridine <=> dUDP + UMP (R02332). Catalysed by uridine kinase: udk.
* UMP <=> Uracil. UMP + H2O <=> Uracil + D-Ribose 5-phosphate (R12955, EC 3.2.2.10). Catalysed by pyrimidine/purine-5'-nucleotide nucleosidase: ygdH.
* Riboflavin <=> FMN. FMN + H2O <=> Riboflavin + Orthophosphate (R00548, EC 3.1.3.102, 3.1.3.2). Catalysed by 4-phytase / acid phosphatase: appA (ECD_00983); acid phosphatase (class B): aphA (ECD_03927); FMN hydrolase / 5-amino-6-(5-phospho-D-ribitylamino)uracil phosphatase: ybjI; FMN hydrolase / 5-amino-6-(5-phospho-D-ribitylamino)uracil phosphatase: yigB.
* Thiamin diphosphate <=> Thiamin monophosphate. Thiamin diphosphate + H2O <=> Thiamin monophosphate + Orthophosphate (R00615, EC 3.6.1.-). Catalysed by ribosome biogenesis GTPase / thiamine phosphate phosphatase: rsgA.
* Thiamin diphosphate <=> Thiamin triphosphate. Thiamin diphosphate + ADP <=> Thiamin triphosphate + AMP (R11319, EC 2.7.4.3). Catalysed by adenylate kinase: adk.
* Inositol 1-phosphate <=> myo-Inositol. Inositol 1-phosphate + H2O <=> myo-Inositol + Orthophosphate (R01185, EC 3.1.3.25). Catalysed by myo-inositol-1(or 4)-monophosphatase: suhB.
* Menaquinone <=> Menaquinol. Menaquinone + H+ + NADH <=> Menaquinol + NAD+ (R02964, EC 1.6.5.2). Catalysed by NAD(P)H dehydrogenase (quinone): wrbA (ECD_01007); NAD(P)H dehydrogenase (quinone): qorB (ECD_04083).
* 2-Polyprenyl-6-methoxyphenol <=> 2-Polyprenyl-6-methoxy-1,4-benzoquinone. 2-Polyprenyl-6-methoxyphenol + Oxygen <=> 2-Polyprenyl-6-methoxy-1,4-benzoquinone + H2O (R08773, EC 1.14.13.-). Catalysed by 2-octaprenyl-6-methoxyphenol hydroxylase: ubiH.
* 2-Polyprenyl-6-methoxy-1,4-benzoquinone <=> 2-Polyprenyl-3-methyl-6-methoxy-1,4-benzoquinone. 2-Polyprenyl-6-methoxy-1,4-benzoquinone + S-Adenosyl-L-methionine <=> 2-Polyprenyl-3-methyl-6-methoxy-1,4-benzoquinone + S-Adenosyl-L-homocysteine (R08774). Catalysed by demethylmenaquinone methyltransferase / 2-methoxy-6-polyprenyl-1,4-benzoquinol methylase: ubiE.
* 2-Polyprenyl-3-methyl-6-methoxy-1,4-benzoquinone <=> 2-Polyprenyl-3-methyl-5-hydroxy-6-methoxy-1,4-benzoquinone. 2-Polyprenyl-3-methyl-6-methoxy-1,4-benzoquinone + Reduced acceptor + Oxygen <=> 2-Polyprenyl-3-methyl-5-hydroxy-6-methoxy-1,4-benzoquinone + Acceptor + H2O (R08775, EC 1.14.13.-). Catalysed by 3-demethoxyubiquinol 3-hydroxylase: ubiF.
* Links Ubiquinol and Ubiquinone. 2 Ubiquinol + Oxygen + 4 H+ <=> 2 Ubiquinone + 2 H2O + 4 H+ (R11325, EC 7.1.1.7). Catalysed by cytochrome bd ubiquinol oxidase subunit I: cydA (ECD_00692), cbdA (ECD_00981); cytochrome bd ubiquinol oxidase subunit II: cydB (ECD_00693), cbdB (ECD_00982).
* Links Ubiquinol and Ubiquinone. 2 Ubiquinol + Oxygen + 8 H+ <=> 2 Ubiquinone + 2 H2O + 8 H+ (R11335, EC 7.1.1.3). Catalysed by cytochrome o ubiquinol oxidase subunit II: cyoA (ECD_00383); cytochrome o ubiquinol oxidase subunit I: cyoB (ECD_00382).
* meso-2,6-Diaminoheptanedioate <=> UDP-N-acetylmuramoyl-L-alanyl-gamma-D-glutamyl-meso-2,6-diaminopimelate. ATP + UDP-N-acetylmuramoyl-L-alanyl-D-glutamate + meso-2,6-Diaminoheptanedioate <=> ADP + Orthophosphate + UDP-N-acetylmuramoyl-L-alanyl-gamma-D-glutamyl-meso-2,6-diaminopimelate (R02788, EC 6.3.2.13). Catalysed by UDP-N-acetylmuramoyl-L-alanyl-D-glutamate--2,6-diaminopimelate ligase: murE (ECD_00086).
* UDP-N-acetylmuramoyl-L-alanyl-gamma-D-glutamyl-meso-2,6-diaminopimelate <=> UDP-N-acetylmuramoyl-L-alanyl-D-glutamyl-6-carboxy-L-lysyl-D-alanyl-D-alanine. ATP + UDP-N-acetylmuramoyl-L-alanyl-gamma-D-glutamyl-meso-2,6-diaminopimelate + D-Alanyl-D-alanine <=> ADP + Orthophosphate + UDP-N-acetylmuramoyl-L-alanyl-D-glutamyl-6-carboxy-L-lysyl-D-alanyl-D-alanine (R04617, EC 6.3.2.10). Catalysed by UDP-N-acetylmuramoyl-tripeptide--D-alanyl-D-alanine ligase: murF (ECD_00087).
* UDP-N-acetylmuramoyl-L-alanyl-D-glutamyl-6-carboxy-L-lysyl-D-alanyl-D-alanine <=> Undecaprenyl-diphospho-N-acetylmuramoyl-L-alanyl-D-glutamyl-meso-2,6-diaminopimeloyl-D-alanyl-D-alanine. UDP-N-acetylmuramoyl-L-alanyl-D-glutamyl-6-carboxy-L-lysyl-D-alanyl-D-alanine + di-trans,poly-cis-Undecaprenyl phosphate <=> UMP + Undecaprenyl-diphospho-N-acetylmuramoyl-L-alanyl-D-glutamyl-meso-2,6-diaminopimeloyl-D-alanyl-D-alanine (R05630, EC 2.7.8.13). Catalysed by phospho-N-acetylmuramoyl-pentapeptide-transferase: mraY (ECD_00088).
* Undecaprenyl-diphospho-N-acetylmuramoyl-L-alanyl-D-glutamyl-meso-2,6-diaminopimeloyl-D-alanyl-D-alanine <=> Undecaprenyl-diphospho-N-acetylmuramoyl-(N-acetylglucosamine)-L-alanyl-D-glutamyl-meso-2,6-diaminopimeloyl-D-alanyl-D-alanine. Undecaprenyl-diphospho-N-acetylmuramoyl-L-alanyl-D-glutamyl-meso-2,6-diaminopimeloyl-D-alanyl-D-alanine + UDP-N-acetyl-alpha-D-glucosamine <=> Undecaprenyl-diphospho-N-acetylmuramoyl-(N-acetylglucosamine)-L-alanyl-D-glutamyl-meso-2,6-diaminopimeloyl-D-alanyl-D-alanine + UDP (R05032, EC 2.4.1.227). Catalysed by UDP-N-acetylglucosamine--N-acetylmuramyl-(pentapeptide) pyrophosphoryl-undecaprenol N-acetylglucosamine transferase: murG (ECD_00091).
* UDP-glucose <=> D-Glucose 1-phosphate. UDP-glucose + H2O <=> UMP + D-Glucose 1-phosphate (R00287, EC 3.6.1.9). Catalysed by nucleoside triphosphate diphosphatase: mazG.
* Sucrose <=> D-Glucose + D-Fructose. Sucrose + H2O <=> D-Fructose + D-Glucose (R00801, EC 3.2.1.20). Catalysed by alpha-glucosidase: malZ (ECD_00351), ECD_03521.
* alpha,alpha-Trehalose <=> D-Glucose. alpha,alpha-Trehalose + H2O <=> 2 D-Glucose (R00010, EC 3.2.1.28). Catalysed by alpha,alpha-trehalase: treA (ECD_01172), treF (ECD_03367).
* UDP-glucose <=> alpha,alpha'-Trehalose 6-phosphate. UDP-glucose + alpha-D-Glucose 6-phosphate <=> UDP + alpha,alpha'-Trehalose 6-phosphate (R02737, EC 2.4.1.15). Catalysed by trehalose 6-phosphate synthase: otsA (ECD_01865).
* alpha,alpha'-Trehalose 6-phosphate <=> D-Glucose. H2O + alpha,alpha'-Trehalose 6-phosphate <=> D-Glucose + D-Glucose 6-phosphate (R00837, EC 3.2.1.122, 3.2.1.93). Catalysed by trehalose-6-phosphate hydrolase: treC (ECD_04107); maltose-6'-phosphate glucosidase: glvG (ECD_03565).
* alpha,alpha'-Trehalose 6-phosphate <=> alpha,alpha-Trehalose. alpha,alpha'-Trehalose 6-phosphate + H2O <=> alpha,alpha-Trehalose + Orthophosphate (R02778, EC 3.1.3.12). Catalysed by trehalose 6-phosphate phosphatase: otsB (ECD_01866).
* UDP-glucose <=> Cellulose. UDP-glucose + Cellulose <=> UDP + Cellulose (R02889, EC 2.4.1.12). Catalysed by cellulose synthase (UDP-forming): bcsA (ECD_03381).
* Cellobiose <=> D-Glucose. Cellobiose + H2O <=> 2 D-Glucose (R00306, EC 3.2.1.21). Catalysed by beta-glucosidase: bglX.
* Cellodextrin <=> Cellobiose. Cellodextrin + (n-2) H2O <=> (n-2) D-Glucose + Cellobiose (R02887, EC 3.2.1.21). Catalysed by beta-glucosidase: bglX.
* beta-D-Glucoside <=> D-Glucose. beta-D-Glucoside + H2O <=> D-Glucose + ROH (R03527, EC 3.2.1.21). Catalysed by beta-glucosidase: bglX.
* D-Glucarate <=> 5-Dehydro-4-deoxy-D-glucarate. D-Glucarate <=> 5-Dehydro-4-deoxy-D-glucarate + H2O (R02752, EC 4.2.1.40). Catalysed by glucarate dehydratase: gudD (ECD_02632).
* 5-Dehydro-4-deoxy-D-glucarate <=> 2-Hydroxy-3-oxopropanoate. 5-Dehydro-4-deoxy-D-glucarate <=> Pyruvate + 2-Hydroxy-3-oxopropanoate (R02754, EC 4.1.2.20). Catalysed by 2-dehydro-3-deoxyglucarate aldolase: garL.
* D-Glucarate <=> 2-Dehydro-3-deoxy-D-glucarate. D-Glucarate <=> 2-Dehydro-3-deoxy-D-glucarate + H2O (R08056, EC 4.2.1.40). Catalysed by glucarate dehydratase: gudD.
* L-Gulonate <=> D-Fructuronate. L-Gulonate + NAD+ <=> D-Fructuronate + NADH + H+ (R10848, EC 1.1.1.380). Catalysed by L-gulonate 5-dehydrogenase: rspB (ECD_01549).
* 3-Dehydro-L-gulonate <=> (4R,5S)-4,5,6-Trihydroxy-2,3-dioxohexanoate. 3-Dehydro-L-gulonate + NAD+ <=> (4R,5S)-4,5,6-Trihydroxy-2,3-dioxohexanoate + NADH + H+ (R02637, EC 1.1.1.130). Catalysed by 3-dehydro-L-gulonate 2-dehydrogenase: yiaK (ECD_03427).
* 3-Dehydro-L-gulonate <=> (4R,5S)-4,5,6-Trihydroxy-2,3-dioxohexanoate. 3-Dehydro-L-gulonate + NADP+ <=> (4R,5S)-4,5,6-Trihydroxy-2,3-dioxohexanoate + NADPH + H+ (R02639, EC 1.1.1.130). Catalysed by 3-dehydro-L-gulonate 2-dehydrogenase: yiaK.
* 3-Dehydro-L-gulonate <=> 3-Dehydro-L-gulonate 6-phosphate. 3-Dehydro-L-gulonate + ATP <=> 3-Dehydro-L-gulonate 6-phosphate + ADP (R07127, EC 2.7.1.53). Catalysed by L-xylulokinase: lyxK (ECD_03432).
* L-Xylulose <=> L-Xylulose 5-phosphate. ATP + L-Xylulose <=> ADP + L-Xylulose 5-phosphate (R01901, EC 2.7.1.53). Catalysed by L-xylulokinase: lyxK.
* L-Xylulose <=> L-Xylulose 1-phosphate. ATP + L-Xylulose <=> ADP + L-Xylulose 1-phosphate (R01902, EC 2.7.1.5). Catalysed by rhamnulokinase: rhaB (ECD_03790).
* L-Xylulose 1-phosphate <=> Glycolaldehyde. L-Xylulose 1-phosphate <=> Glycerone phosphate + Glycolaldehyde (R01785, EC 4.1.2.19). Catalysed by rhamnulose-1-phosphate aldolase: rhaD (ECD_03788).
* L-Arabinose <=> L-Ribulose (R01761, EC 5.3.1.4). Catalysed by L-arabinose isomerase: araA (ECD_00064).
* O-Succinyl-L-homoserine <=> 2-Oxobutanoate. O-Succinyl-L-homoserine + H2O <=> 2-Oxobutanoate + Succinate + Ammonia (R00999, EC 2.5.1.48). Catalysed by cystathionine gamma-synthase: metB.
* O-Succinyl-L-homoserine <=> L-Homocysteine. O-Succinyl-L-homoserine + Hydrogen sulfide <=> L-Homocysteine + Succinate (R01288, EC 2.5.1.48). Catalysed by cystathionine gamma-synthase: metB.
* 3,4-Dihydroxyphenylacetaldehyde <=> 3,4-Dihydroxyphenylacetate. 3,4-Dihydroxyphenylacetaldehyde + NAD+ + H2O <=> 3,4-Dihydroxyphenylacetate + NADH + H+ (R03300, EC 1.2.1.39). Catalysed by phenylacetaldehyde dehydrogenase: feaB.
* 3-Hydroxyanthranilate <=> Cinnavalininate. 2 3-Hydroxyanthranilate + 4 Oxygen <=> Cinnavalininate + 2 Superoxide + 2 Hydrogen peroxide + 2 H+ (R02670, EC 1.11.1.21, 1.11.1.6). Catalysed by catalase: katE (ECD_01701); catalase-peroxidase: katG.
* Nicotinate D-ribonucleotide <=> Nicotinate. Nicotinate D-ribonucleotide + Diphosphate + ADP + Orthophosphate <=> Nicotinate + 5-Phospho-alpha-D-ribose 1-diphosphate + ATP + H2O + H+ (R01724, EC 6.3.4.21). Catalysed by nicotinate phosphoribosyltransferase: pncB (ECD_00935).
* Nicotinate <=> Nicotinamide. Nicotinamide + H2O <=> Nicotinate + Ammonia (R01268, EC 3.5.1.19). Catalysed by nicotinamidase/pyrazinamidase: pncA (ECD_01737).
* Nicotinate D-ribonucleotide <=> Deamino-NAD+. Deamino-NAD+ + H2O <=> AMP + Nicotinate D-ribonucleotide (R03004, EC 3.6.1.22, 3.6.1.9). Catalysed by NAD+ diphosphatase: nudC (ECD_03873); nucleoside triphosphate diphosphatase: mazG.
* Nicotinate D-ribonucleotide <=> Nicotinate D-ribonucleoside. Nicotinate D-ribonucleotide + H2O <=> Nicotinate D-ribonucleoside + Orthophosphate (R03346, EC 3.1.3.5). Catalysed by 5'-nucleotidase: umpH; 5'/3'-nucleotidase: umpG; 5'-nucleotidase / UDP-sugar diphosphatase: ushA.
* Nicotinate D-ribonucleoside <=> Nicotinate. Nicotinate D-ribonucleoside + Orthophosphate <=> Nicotinate + alpha-D-Ribose 1-phosphate + H+ (R02295, EC 2.4.2.1). Catalysed by purine-nucleoside phosphorylase: deoD.
* NAD+ <=> NADP+. ATP + NAD+ <=> ADP + NADP+ (R00104, EC 2.7.1.23). Catalysed by NAD+ kinase: nadK (ECD_02503).
* NAD+ <=> NADP+. NADPH + NAD+ <=> NADP+ + NADH (R00112, EC 1.6.1.1). Catalysed by NAD(P) transhydrogenase: sthA (ECD_03847).
* NAD+ <=> Nicotinamide. NAD+ + Histone N6-acetyl-L-lysine + H2O <=> Nicotinamide + Histone-L-lysine + O-Acetyl-ADP-ribose + H+ (R10633, EC 2.3.1.286). Catalysed by NAD-dependent protein deacetylase/lipoamidase: cobB (ECD_01118).
* NAD+ <=> Nicotinamide. NAD+ + Protein N6-acetyl-L-lysine + H2O <=> Nicotinamide + Protein lysine + O-Acetyl-ADP-ribose + H+ (R10634, EC 2.3.1.286). Catalysed by NAD-dependent protein deacetylase/lipoamidase: cobB.
* NAD+ <=> NADP+. NADPH + NAD+ + H+ <=> NADP+ + NADH + H+ (R13176, EC 7.1.1.1). Catalysed by proton-translocating NAD(P)+ transhydrogenase subunit alpha: pntA (ECD_01572); proton-translocating NAD(P)+ transhydrogenase subunit beta: pntB (ECD_01571).
* dGDP <=> dGTP. dGTP + Pyruvate <=> dGDP + Phosphoenolpyruvate (R01858, EC 2.7.1.40). Catalysed by pyruvate kinase: pykF, pykA.
* dGDP <=> dGMP. ATP + dGMP <=> ADP + dGDP (R02090, EC 2.7.4.8). Catalysed by guanylate kinase: gmk.
* dCDP <=> dCMP. ATP + dCMP <=> ADP + dCDP (R01665, EC 2.7.4.25). Catalysed by CMP/dCMP kinase: cmk.
* L-Galactonate <=> D-Tagaturonate. L-Galactonate + NAD+ <=> D-Tagaturonate + NADH + H+ (R12146, EC 1.1.1.414). Catalysed by L-galactonate 5-dehydrogenase: lgoD (ECD_04235).
* L-Alanine <=> D-Alanine (R00401, EC 5.1.1.1). Catalysed by alanine racemase: dadX (ECD_01165), alr (ECD_03925).
* Formate <=> CO2. Formate + NAD+ <=> H+ + CO2 + NADH (R00519, EC 1.17.1.9). Catalysed by formate dehydrogenase major subunit: fdoG (ECD_03779); formate dehydrogenase iron-sulfur subunit: fdoH (ECD_03778); formate dehydrogenase subunit gamma: fdoI (ECD_03777).
* Formyl-CoA <=> Oxalyl-CoA. Oxalyl-CoA <=> Formyl-CoA + CO2 (R01908, EC 4.1.1.8). Catalysed by oxalyl-CoA decarboxylase: oxc (ECD_02283).
* Formyl-CoA + Oxalate <=> Oxalyl-CoA + Formate. Formyl-CoA + Oxalate <=> Formate + Oxalyl-CoA (R07290, EC 2.8.3.16). Catalysed by formyl-CoA transferase: frc (ECD_02284).
* L-Arginine <=> D-Arginine (R00567, EC 5.1.1.10). Catalysed by amino-acid racemase: ygeA.
* Indole <=> L-Tryptophan. L-Tryptophan + H2O <=> Indole + Pyruvate + Ammonia (R00673, EC 4.1.99.1). Catalysed by tryptophanase: tnaA (ECD_03592).
* Indole <=> L-Tryptophan. L-Serine + Indole <=> L-Tryptophan + H2O (R00674, EC 4.2.1.20). Catalysed by tryptophan synthase alpha chain: trpA; tryptophan synthase beta chain: trpB.
* 3-Dehydroshikimate <=> Shikimate. Shikimate + NAD+ <=> 3-Dehydroshikimate + NADH + H+ (R06847, EC 1.1.1.282). Catalysed by quinate/shikimate dehydrogenase: ydiB.
* Pyridoxal phosphate <=> Pyridoxamine phosphate. Pyridoxamine phosphate + H2O + Oxygen <=> Pyridoxal phosphate + Ammonia + Hydrogen peroxide (R00277, EC 1.4.3.5). Catalysed by pyridoxamine 5'-phosphate oxidase: pdxH.
* Pyridoxamine phosphate <=> Pyridoxamine. ATP + Pyridoxamine <=> ADP + Pyridoxamine phosphate (R02493, EC 2.7.1.35). Catalysed by pyridoxine kinase: pdxY, pdxK.
* D-Glucono-1,5-lactone <=> D-Glucose. D-Glucose + Ubiquinone <=> D-Glucono-1,5-lactone + Ubiquinol (R06620, EC 1.1.5.2). Catalysed by quinoprotein glucose dehydrogenase: gcd (ECD_00123).
* D-Gluconic acid <=> 6-Phospho-D-gluconate. ATP + D-Gluconic acid <=> ADP + 6-Phospho-D-gluconate (R01737, EC 2.7.1.12). Catalysed by gluconokinase: gntK (ECD_03288), idnK (ECD_04134).
* O-Phospho-L-serine <=> L-Cysteine. O-Phospho-L-serine + Hydrogen sulfide <=> L-Cysteine + Orthophosphate (R07274, EC 2.5.1.47). Catalysed by cysteine synthase: cysK.
* Thiamine <=> Thiamin monophosphate. ATP + Thiamine <=> ADP + Thiamin monophosphate (R02134, EC 2.7.1.89). Catalysed by thiamine kinase: thiK (ECD_01102).
* Thymine <=> Thymidine. Thymidine + Orthophosphate <=> Thymine + 2-Deoxy-D-ribose 1-phosphate (R01570, EC 2.4.2.2, 2.4.2.4). Catalysed by thymidine phosphorylase: deoA (ECD_04258); purine/pyrimidine-nucleoside phosphorylase: yaiE.
* Thymidine <=> dTMP. ATP + Thymidine <=> ADP + dTMP (R01567, EC 2.7.1.21). Catalysed by thymidine kinase: tdk (ECD_01214).
* dTTP <=> dTMP. dTTP + H2O <=> dTMP + Diphosphate (R11323, EC 3.6.1.9, 3.6.1.-). Catalysed by nucleoside triphosphate diphosphatase: mazG; nucleoside triphosphate pyrophosphatase: yhdE.
* dTMP <=> Thymine. dTMP + H2O <=> Thymine + 2-Deoxy-D-ribose 1-phosphate (R12956, EC 3.2.2.10). Catalysed by pyrimidine/purine-5'-nucleotide nucleosidase: ygdH.
* Thymidine <=> dTMP. dTMP + H2O <=> Thymidine + Orthophosphate (R01569, EC 3.1.3.5, 3.1.3.89, 3.1.3.-). Catalysed by 5'-nucleotidase: umpH; 5'/3'-nucleotidase: umpG; 5'-deoxynucleotidase: yfbR; pyrimidine 5'-nucleotidase: yjjG; 5'-nucleotidase / UDP-sugar diphosphatase: ushA.
* 7,8-Diaminononanoate <=> 8-Amino-7-(carboxyamino)nonanoate. 7,8-Diaminononanoate + CO2 <=> 8-Amino-7-(carboxyamino)nonanoate (R12933, EC 6.3.3.3). Catalysed by dethiobiotin synthetase: bioD, ynfK.
* 3-Hydroxypimeloyl-CoA <=> 3-Oxopimeloyl-CoA. 3-Hydroxypimeloyl-CoA + NAD+ <=> 3-Oxopimeloyl-CoA + NADH + H+ (R05305, EC 1.1.1.35). Catalysed by 3-hydroxyacyl-CoA dehydrogenase / enoyl-CoA hydratase / 3-hydroxybutyryl-CoA epimerase: fadJ; 3-hydroxyacyl-CoA dehydrogenase / enoyl-CoA hydratase / 3-hydroxybutyryl-CoA epimerase / enoyl-CoA isomerase: fadB.
* 3-Oxopimeloyl-CoA <=> Glutaryl-CoA. 3-Oxopimeloyl-CoA + CoA <=> Glutaryl-CoA + Acetyl-CoA (R05586, EC 2.3.1.16). Catalysed by acetyl-CoA acyltransferase: fadI, fadA.
* Biotin <=> Biotinyl-5'-AMP. ATP + Biotin <=> Diphosphate + Biotinyl-5'-AMP (R01074, EC 6.3.4.15). Catalysed by BirA family transcriptional regulator, biotin operon repressor / biotin---[acetyl-CoA-carboxylase] ligase: birA (ECD_03854).
* Biotinyl-5'-AMP <=> Holo-[carboxylase]. Biotinyl-5'-AMP + Apo-[carboxylase] <=> AMP + Holo-[carboxylase] (R05145, EC 6.3.4.15). Catalysed by BirA family transcriptional regulator, biotin operon repressor / biotin---[acetyl-CoA-carboxylase] ligase: birA.
* Allantoate <=> (S)-Ureidoglycine. Allantoate + H2O <=> (S)-Ureidoglycine + Ammonia + CO2 (R02423, EC 3.5.3.9). Catalysed by allantoate deiminase: allC (ECD_00466).
* (S)-Ureidoglycine <=> (S)-Ureidoglycolate. (S)-Ureidoglycine + H2O <=> (S)-Ureidoglycolate + Ammonia (R05554, EC 3.5.3.26). Catalysed by (S)-ureidoglycine aminohydrolase: allE (ECD_00465).
* (S)-Ureidoglycolate <=> Urea. (S)-Ureidoglycolate <=> Glyoxylate + Urea (R00776, EC 4.3.2.3). Catalysed by ureidoglycolate lyase: allA (ECD_00455).
* HCO3- <=> CO2. HCO3- + H+ <=> CO2 + H2O (R10092, EC 4.2.1.1). Catalysed by carbonic anhydrase: can (ECD_00125), cynT (ECD_00293).
* (S)-Ureidoglycolate <=> Oxalureate. (S)-Ureidoglycolate + NAD+ <=> Oxalureate + NADH + H+ (R02935, EC 1.1.1.350). Catalysed by ureidoglycolate dehydrogenase (NAD+): allD (ECD_00467).
* (S)-Ureidoglycolate <=> Oxalureate. (S)-Ureidoglycolate + NADP+ <=> Oxalureate + NADPH + H+ (R02936, EC 1.1.1.154). Catalysed by ureidoglycolate dehydrogenase (NAD+): allD.
* Starch <=> Dextrin. Starch <=> Dextrin + Maltose (R02112, EC 3.2.1.1). Catalysed by alpha-amylase: malS (ECD_03423).
* Maltodextrin <=> Maltose. Maltodextrin + H2O <=> Maltose (R11262, EC 3.2.1.1). Catalysed by alpha-amylase: malS.
* Maltose <=> D-Glucose. Maltose + H2O <=> 2 D-Glucose (R00028, EC 3.2.1.20). Catalysed by alpha-glucosidase: malZ, ECD_03521.
* Maltose <=> D-Glucose. Amylose + n D-Glucose <=> n Maltose (R05196, EC 2.4.1.25). Catalysed by 4-alpha-glucanotransferase: malQ.
* Tetrahydrobiopterin <=> 7,8-Dihydrobiopterin. Tetrahydrobiopterin + NADP+ <=> 7,8-Dihydrobiopterin + NADPH + H+ (R11765, EC 1.5.1.3). Catalysed by dihydrofolate reductase: folA.
* O-Acetyl-L-serine <=> S-Sulfo-L-cysteine. O-Acetyl-L-serine + Thiosulfate <=> S-Sulfo-L-cysteine + Acetate (R03132, EC 2.5.1.144). Catalysed by S-sulfo-L-cysteine synthase (O-acetyl-L-serine-dependent): cysM (ECD_02321).
* Naringenin <=> Naringenin 7-O-beta-D-glucoside. Naringenin 7-O-beta-D-glucoside + H2O <=> Naringenin + beta-D-Glucose (R13081, EC 3.2.1.21). Catalysed by beta-glucosidase: bglX.
* N-Acetylneuraminate <=> N-Acetyl-D-mannosamine. N-Acetylneuraminate <=> N-Acetyl-D-mannosamine + Pyruvate (R01811, EC 4.1.3.3). Catalysed by N-acetylneuraminate lyase: nanA (ECD_03085).
* Tyramine <=> 4-Hydroxyphenylacetaldehyde. Tyramine + H2O + Oxygen <=> 4-Hydroxyphenylacetaldehyde + Ammonia + Hydrogen peroxide (R02382, EC 1.4.3.21). Catalysed by primary-amine oxidase: tynA.
* 1,3-Diaminopropane <=> 3-Aminopropanal. 1,3-Diaminopropane + Oxygen + H2O <=> 3-Aminopropanal + Ammonia + Hydrogen peroxide (R03139, EC 1.4.3.21). Catalysed by primary-amine oxidase: tynA.
* (S)-4-Hydroxymandelonitrile <=> Dhurrin. Dhurrin + H2O <=> (S)-4-Hydroxymandelonitrile + beta-D-Glucose (R10035, EC 3.2.1.21). Catalysed by beta-glucosidase: bglX.
* 3-Dehydrosphinganine <=> Oxidized ceramide. 3-Dehydrosphinganine + Acyl-CoA <=> Oxidized ceramide + CoA (R13552, EC 2.3.1.-). Catalysed by bacterial ceramide synthase: yghO (ECD_02850).
* Galactosylceramide <=> Sulfatide. Sulfatide + H2O <=> Galactosylceramide + Sulfate (R04856, EC 3.1.6.1). Catalysed by arylsulfatase: aslA (ECD_03676).
* Reduced FMN <=> FMN. Reduced FMN + NADP+ <=> FMN + NADPH + H+ (R05706, EC 1.5.1.38). Catalysed by FMN reductase: ssuE.
* Reduced FMN <=> Prenylated FMNH2. Dimethylallyl phosphate + Reduced FMN <=> Prenylated FMNH2 + Orthophosphate (R11225, EC 2.5.1.129). Catalysed by flavin prenyltransferase: ubiX.
* 2-Hydroxyhepta-2,4-dienedioate <=> 2,4-Dihydroxyhept-2-enedioate. 2-Hydroxyhepta-2,4-dienedioate + H2O <=> 2,4-Dihydroxyhept-2-enedioate (R06897, EC 4.2.1.-). Catalysed by 2-oxo-hept-3-ene-1,7-dioate hydratase: hpaH (ECD_04226).
* 2-Oxohept-3-enedioate <=> 2,4-Dihydroxyhept-2-enedioate. 2-Oxohept-3-enedioate + H2O <=> 2,4-Dihydroxyhept-2-enedioate (R04132, EC 4.2.1.-). Catalysed by 2-oxo-hept-3-ene-1,7-dioate hydratase: hpaH.
* L-Ribulose 5-phosphate <=> L-Ribulose. ATP + L-Ribulose <=> ADP + L-Ribulose 5-phosphate (R02439, EC 2.7.1.16). Catalysed by L-ribulokinase: araB.
